Gut microbiome atlas model msp_0469c: Phenylalanine metabolism
Organism: Bifidobacterium scardovii (metagenomic species pangenome msp_0469c)
5 reactions.
The model file names no subsystems; reactions are grouped by the subsystem or pathway that their identifiers have in BiGG, VMH, KEGG or MetaCyc, so a group may be only a fragment of its pathway.

1. acetaldehyde:NAD+ oxidoreductase (CoA-acetylating), EC 1.2.1.10
   NAD + CoA + Acetaldehyde => NADH + Acetyl-CoA + H+  (cytosol)

2. L-Phenylalanine:2-oxoglutarate aminotransferase, EC 2.6.1.1, 2.6.1.1, 2.6.1.9, 2.6.1.5, 2.6.1.57, 2.6.1.58, 2.6.1.9
   2-Oxoglutarate + L-Phenylalanine <=> L-Glutamate + Phenylpyruvate  (cytosol)

3. D-Phenylalanine:2-oxoglutarate aminotransferase, EC 2.6.1.21
   2-Oxoglutarate + D-Phenylalanine <=> Phenylpyruvate + D-Glutamate  (cytosol)

4. S-Adenosyl-L-methionine:caffeoyl-CoA 3-O-methyltransferase, EC 2.1.1.104
   S-Adenosyl-L-methionine + Caffeoyl-CoA => S-Adenosyl-homocysteine + H+ + Feruloyl-CoA  (cytosol)

5. (S)-3-hydroxyacyl-CoA:NAD+ oxidoreductase, EC 1.1.1.35
   NADH + H+ + 3-Oxoadipyl-CoA => NAD + (3S)-3-Hydroxyadipyl-CoA  (cytosol)